L-arginine biosynthesis II (acetyl cycle) in an organism or community that the file does not name
Subsystem of GCA_000165735.1 (dienerlab/2026_strain_course), a genome-scale metabolic model of an organism or community that the file does not name. It holds 5 reactions and 4 genes.

reaction | equation | compartment | EC | gene rule | PMID
rxn00414_c0: hydrogen-carbonate:L-glutamine amido-ligase (ADP-forming, carbamate-phosphorylating) | H2O + 2 ATP + L-Glutamine + H2CO3 => Phosphate + 2 H+ + 2 ADP + Carbamoylphosphate + L-Glutamate | cytosol | 6.3.5.5 | GL538184_1_22 and GL538184_1_23 | -
rxn00192_c0: Acetyl-CoA:L-glutamate N-acetyltransferase | Acetyl-CoA + L-Glutamate => H+ + CoA + N-Acetyl-L-glutamate | cytosol | 2.3.1.1 | GL538191_1_21 | -
rxn01434_c0: L-Citrulline:L-aspartate ligase (AMP-forming) | ATP + L-Aspartate + Citrulline => PPi + 2 H+ + AMP + L-Argininosuccinate | cytosol | 6.3.4.5 | GL538191_1_22 | -
rxn00802_c0: 2-(Nomega-L-arginino)succinate arginine-lyase (fumarate-forming) | L-Argininosuccinate <=> Fumarate + L-Arginine | cytosol | 4.3.2.1 | GL538191_1_21 | -
rxn07456_c0: rxn07456 | 2 ATP + NH3 + H2CO3 => Phosphate + 2 H+ + 2 ADP + Carbamoylphosphate | cytosol | 6.3.5.5 | GL538184_1_22 and GL538184_1_23 | -

Genes: GL538191_1_21, GL538184_1_22, GL538184_1_23, GL538191_1_22